A KEGG organism pathway
Organism: Wenzhouxiangella sp. AB-CW3 (Prokaryotes > Bacteria > other Gammaproteobacteria > Wenzhouxiangella)
Derived from the reference map by orthology, which does not show that the pathway is active here.

## Reaction sequence 1
1. ADP => dADP. dADP + Thioredoxin disulfide + H2O <=> Thioredoxin + ADP (R02017, EC 1.17.4.1). Catalysed by ribonucleoside-diphosphate reductase alpha chain: IC757_08000, IC757_15700; ribonucleoside-diphosphate reductase beta chain: IC757_15705.
2. dADP <=> dATP. ATP + dADP <=> ADP + dATP (R01137, EC 2.7.4.6). Catalysed by nucleoside-diphosphate kinase: ndk (IC757_07735).
3. New starting compound: GDP => dGDP. dGDP + Thioredoxin disulfide + H2O <=> GDP + Thioredoxin (R02019, EC 1.17.4.1). Catalysed by ribonucleoside-diphosphate reductase alpha chain: IC757_08000, IC757_15700; ribonucleoside-diphosphate reductase beta chain: IC757_15705.
4. dGDP <=> dGTP. ATP + dGDP <=> ADP + dGTP (R01857, EC 2.7.4.6). Catalysed by nucleoside-diphosphate kinase: ndk.
5. New starting compound: CDP => dCDP. dCDP + Thioredoxin disulfide + H2O <=> Thioredoxin + CDP (R02024, EC 1.17.4.1). Catalysed by ribonucleoside-diphosphate reductase alpha chain: IC757_08000, IC757_15700; ribonucleoside-diphosphate reductase beta chain: IC757_15705.
6. dCDP <=> dCTP. ATP + dCDP <=> ADP + dCTP (R02326, EC 2.7.4.6). Catalysed by nucleoside-diphosphate kinase: ndk.
7. New starting compound: UDP <=> dUDP. dUDP + Thioredoxin disulfide + H2O <=> Thioredoxin + UDP (R02018, EC 1.17.4.1). Catalysed by ribonucleoside-diphosphate reductase alpha chain: IC757_08000, IC757_15700; ribonucleoside-diphosphate reductase beta chain: IC757_15705.
8. dUDP <=> dUTP. ATP + dUDP <=> ADP + dUTP (R02331, EC 2.7.4.6). Catalysed by nucleoside-diphosphate kinase: ndk.

## Reaction sequence 2
1. UDP <=> dUDP. Reaction R02018 (IC757_08000, IC757_15700, IC757_15705), as in step 7 of reaction sequence 1.
2. dUDP <=> dUTP. Reaction R02331 (ndk), as in step 8 of reaction sequence 1.
3. dUTP => dUMP. dUTP + H2O <=> dUMP + Diphosphate (R02100, EC 3.6.1.23). Catalysed by dUTP diphosphatase: dut (IC757_00365).
4. dUMP => dTMP. dUMP + 5,10-Methylenetetrahydrofolate <=> Dihydrofolate + dTMP (R02101, EC 2.1.1.45). Catalysed by thymidylate synthase: IC757_15240.
5. dTMP => dTDP. ATP + dTMP <=> ADP + dTDP (R02094, EC 2.7.4.9). Catalysed by dTMP kinase: IC757_07870.
6. dTDP <=> dTTP. ATP + dTDP <=> ADP + dTTP (R02093, EC 2.7.4.6). Catalysed by nucleoside-diphosphate kinase: ndk.

## Reaction sequence 3
1. IMP => Xanthosine 5'-phosphate. IMP + NAD+ + H2O <=> Xanthosine 5'-phosphate + NADH + H+ (R01130, EC 1.1.1.205). Catalysed by IMP dehydrogenase: guaB (IC757_06325).
2. Xanthosine 5'-phosphate => GMP. ATP + Xanthosine 5'-phosphate + Ammonia <=> AMP + Diphosphate + GMP (R01230, EC 6.3.5.2). Catalysed by GMP synthase (glutamine-hydrolysing): IC757_00040, guaA (IC757_06330). Alternatively: ATP + Xanthosine 5'-phosphate + L-Glutamine + H2O <=> AMP + Diphosphate + GMP + L-Glutamate (R01231, EC 6.3.5.2). Catalysed by GMP synthase (glutamine-hydrolysing): IC757_00040, guaA.
3. GMP <=> GDP. ATP + GMP <=> ADP + GDP (R00332, EC 2.7.4.8). Catalysed by guanylate kinase: gmk (IC757_01200).
4. GDP <=> GTP. ATP + GDP <=> ADP + GTP (R00330, EC 2.7.4.6). Catalysed by nucleoside-diphosphate kinase: ndk.

## Reaction sequence 4
1. UMP <=> UDP. ATP + UMP <=> ADP + UDP (R00158, EC 2.7.4.22). Catalysed by uridylate kinase: IC757_02240.
2. UDP <=> UTP. ATP + UDP <=> ADP + UTP (R00156, EC 2.7.4.6). Catalysed by nucleoside-diphosphate kinase: ndk.
3. UTP => CTP. ATP + UTP + Ammonia <=> ADP + Orthophosphate + CTP (R00571, EC 6.3.4.2). Catalysed by CTP synthase: IC757_02100. Alternatively: ATP + UTP + L-Glutamine + H2O <=> ADP + Orthophosphate + CTP + L-Glutamate (R00573, EC 6.3.4.2). Catalysed by CTP synthase: IC757_02100.
4. CTP <=> CDP. ATP + CDP <=> ADP + CTP (R00570, EC 2.7.4.6). Catalysed by nucleoside-diphosphate kinase: ndk.

## Reaction sequence 5
1. IMP => N6-(1,2-Dicarboxyethyl)-AMP. GTP + IMP + L-Aspartate <=> GDP + Orthophosphate + N6-(1,2-Dicarboxyethyl)-AMP (R01135, EC 6.3.4.4). Catalysed by adenylosuccinate synthase: IC757_11475.
2. N6-(1,2-Dicarboxyethyl)-AMP => AMP. N6-(1,2-Dicarboxyethyl)-AMP <=> Fumarate + AMP (R01083, EC 4.3.2.2). Catalysed by adenylosuccinate lyase: purB (IC757_08790).
3. AMP <=> ADP. ATP + AMP <=> 2 ADP (R00127, EC 2.7.4.3). Catalysed by adenylate kinase: IC757_01275.
4. ADP <=> ATP. ATP + NDP <=> ADP + Nucleoside triphosphate (R00331, EC 2.7.4.6). Catalysed by nucleoside-diphosphate kinase: ndk.

## Reaction sequence 6 (genes listed for only part of it)
1. AMP => IMP. Reaction R00181. No gene is listed for this step.
2. IMP => Inosine. IMP + H2O <=> Inosine + Orthophosphate (R01126, EC 3.1.3.5). Catalysed by 5'/3'-nucleotidase: surE (IC757_05925).
3. From the substrate of step 1: AMP => Adenosine. AMP + H2O <=> Adenosine + Orthophosphate (R00183, EC 3.1.3.5). Catalysed by 5'/3'-nucleotidase: surE.
4. Adenosine => Inosine. Adenosine + H2O <=> Inosine + Ammonia (R01560, EC 3.5.4.4). Catalysed by purine-nucleoside/S-methyl-5'-thioadenosine phosphorylase / adenosine deaminase: pgeF (IC757_02095).
5. Inosine <=> Hypoxanthine. Inosine + Orthophosphate <=> Hypoxanthine + alpha-D-Ribose 1-phosphate (R01863, EC 2.4.2.1). Catalysed by purine-nucleoside/S-methyl-5'-thioadenosine phosphorylase / adenosine deaminase: pgeF.
6. Hypoxanthine => Xanthine. Reaction R01768 or R01769. No gene is listed for this step.
7. Xanthine => Urate. Reaction R02103 or R02107. No gene is listed for this step.

## Reaction sequence 7 (genes listed for only part of it)
1. GMP => Guanosine. GMP + H2O <=> Guanosine + Orthophosphate (R01227, EC 3.1.3.5). Catalysed by 5'/3'-nucleotidase: surE.
2. Guanosine <=> Guanine. Guanosine + Orthophosphate <=> Guanine + alpha-D-Ribose 1-phosphate (R02147, EC 2.4.2.1). Catalysed by purine-nucleoside/S-methyl-5'-thioadenosine phosphorylase / adenosine deaminase: pgeF.
3. Guanine => Xanthine. Reaction R01676. No gene is listed for this step.
4. Xanthine => Urate. Reaction R02103 or R02107. No gene is listed for this step.

## Further reactions
  AMP => Adenine. AMP + H2O <=> Adenine + D-Ribose 5-phosphate (R00182, EC 3.2.2.4). Catalysed by pyrimidine/purine-5'-nucleotide nucleosidase: IC757_03275.
  Hypoxanthine => IMP. IMP + Diphosphate <=> Hypoxanthine + 5-Phospho-alpha-D-ribose 1-diphosphate (R01132, EC 2.4.2.8). Catalysed by hypoxanthine phosphoribosyltransferase: IC757_09370.
  dGTP => Deoxyguanosine. dGTP + H2O <=> Deoxyguanosine + Triphosphate (R01856, EC 3.1.5.1). Catalysed by dGTPase: IC757_11985.
  dGMP => Deoxyguanosine. dGMP + H2O <=> Deoxyguanosine + Orthophosphate (R01968, EC 3.1.3.5). Catalysed by 5'/3'-nucleotidase: surE.
  Guanine => GMP. GMP + Diphosphate <=> Guanine + 5-Phospho-alpha-D-ribose 1-diphosphate (R01229, EC 2.4.2.8). Catalysed by hypoxanthine phosphoribosyltransferase: IC757_09370.
  dGMP <=> dGDP. ATP + dGMP <=> ADP + dGDP (R02090, EC 2.7.4.8). Catalysed by guanylate kinase: gmk.
  CMP => Cytosine. CMP + H2O <=> Cytosine + D-Ribose 5-phosphate (R00510, EC 3.2.2.10). Catalysed by pyrimidine/purine-5'-nucleotide nucleosidase: IC757_03275.
  UMP => Uridine. UMP + H2O <=> Uridine + Orthophosphate (R00963, EC 3.1.3.5). Catalysed by 5'/3'-nucleotidase: surE.
  UMP => Uracil. UMP + H2O <=> Uracil + D-Ribose 5-phosphate (R12955, EC 3.2.2.10). Catalysed by pyrimidine/purine-5'-nucleotide nucleosidase: IC757_03275.
  CMP => Cytidine. CMP + H2O <=> Cytidine + Orthophosphate (R00511, EC 3.1.3.5). Catalysed by 5'/3'-nucleotidase: surE.
  CMP <=> CDP. ATP + CMP <=> ADP + CDP (R00512, EC 2.7.4.25). Catalysed by CMP/dCMP kinase: IC757_11445.
  dUMP => dUDP. ATP + dUMP <=> ADP + dUDP (R02098, EC 2.7.4.9). Catalysed by dTMP kinase: IC757_07870.
  dUMP => Deoxyuridine. dUMP + H2O <=> Deoxyuridine + Orthophosphate (R02102, EC 3.1.3.5). Catalysed by 5'/3'-nucleotidase: surE.
  dCMP => Deoxycytidine. dCMP + H2O <=> Deoxycytidine + Orthophosphate (R01664, EC 3.1.3.5). Catalysed by 5'/3'-nucleotidase: surE.
  dCMP <=> dCDP. ATP + dCMP <=> ADP + dCDP (R01665, EC 2.7.4.25). Catalysed by CMP/dCMP kinase: IC757_11445.
  dCTP => dUTP. dCTP + H2O <=> dUTP + Ammonia (R02325, EC 3.5.4.13). Catalysed by dCTP deaminase: IC757_05880.
  dTMP => Thymidine. dTMP + H2O <=> Thymidine + Orthophosphate (R01569, EC 3.1.3.5). Catalysed by 5'/3'-nucleotidase: surE.
  dTMP => Thymine. dTMP + H2O <=> Thymine + 2-Deoxy-D-ribose 1-phosphate (R12956, EC 3.2.2.10). Catalysed by pyrimidine/purine-5'-nucleotide nucleosidase: IC757_03275.
  Thymidine <=> Thymine. Thymidine + Orthophosphate <=> Thymine + 2-Deoxy-D-ribose 1-phosphate (R01570, EC 2.4.2.4). Catalysed by thymidine phosphorylase: IC757_00045.
  dTTP => dTMP. dTTP + H2O <=> dTMP + Diphosphate (R11323, EC 3.6.1.9, 3.6.1.-). Catalysed by nucleoside triphosphate diphosphatase: mazG (IC757_04015); nucleoside triphosphate pyrophosphatase: maf (IC757_13890).
  Adenosine <=> AMP. ATP + Adenosine <=> ADP + AMP (R00185, EC 2.7.1.20). Catalysed by adenosine kinase: IC757_01080.
  Adenosine <=> Adenine. Adenosine + Orthophosphate <=> Adenine + alpha-D-Ribose 1-phosphate (R01561, EC 2.4.2.1). Catalysed by purine-nucleoside/S-methyl-5'-thioadenosine phosphorylase / adenosine deaminase: pgeF.
  Xanthine => Xanthosine 5'-phosphate. Xanthosine 5'-phosphate + Diphosphate <=> Xanthine + 5-Phospho-alpha-D-ribose 1-diphosphate (R02142, EC 2.4.2.8). Catalysed by hypoxanthine phosphoribosyltransferase: IC757_09370.
  Xanthosine 5'-phosphate => Xanthosine. Xanthosine 5'-phosphate + H2O <=> Xanthosine + Orthophosphate (R02719, EC 3.1.3.5). Catalysed by 5'/3'-nucleotidase: surE.
  ATP => AMP. ATP + H2O <=> AMP + Diphosphate (R00087, EC 3.6.1.9). Catalysed by nucleoside triphosphate diphosphatase: mazG.
  GTP => GMP. GTP + H2O <=> GMP + Diphosphate (R00426, EC 3.6.1.9). Catalysed by nucleoside triphosphate diphosphatase: mazG.
  UTP => UMP. UTP + H2O <=> UMP + Diphosphate (R00662, EC 3.6.1.9, 3.6.1.-). Catalysed by nucleoside triphosphate diphosphatase: mazG; nucleoside triphosphate pyrophosphatase: maf.
  CTP => CMP. CTP + H2O <=> CMP + Diphosphate (R00515, EC 3.6.1.9, 3.6.1.-). Catalysed by nucleoside triphosphate diphosphatase: mazG; nucleoside triphosphate pyrophosphatase: maf.
  XTP => Xanthosine 5'-phosphate. XTP + H2O <=> Xanthosine 5'-phosphate + Diphosphate (R02720, EC 3.6.1.66). Catalysed by XTP/dITP diphosphohydrolase: rdgB (IC757_01185).
  dIDP <=> dITP. ATP + dIDP <=> ADP + dITP (R03530, EC 2.7.4.6). Catalysed by nucleoside-diphosphate kinase: ndk.
  dITP => 2'-Deoxyinosine 5'-phosphate. dITP + H2O <=> 2'-Deoxyinosine 5'-phosphate + Diphosphate (R03531, EC 3.6.1.66). Catalysed by XTP/dITP diphosphohydrolase: rdgB.
  2'-Deoxyinosine 5'-phosphate => Deoxyinosine. 2'-Deoxyinosine 5'-phosphate + H2O <=> Deoxyinosine + Orthophosphate (R12958, EC 3.1.3.5). Catalysed by 5'/3'-nucleotidase: surE.
  IDP <=> ITP. ATP + IDP <=> ADP + ITP (R00722, EC 2.7.4.6). Catalysed by nucleoside-diphosphate kinase: ndk.
  dAMP <=> dADP. ATP + dAMP <=> ADP + dADP (R01547, EC 2.7.4.3). Catalysed by adenylate kinase: IC757_01275.
  dAMP => Deoxyadenosine. dAMP + H2O <=> Deoxyadenosine + Orthophosphate (R02088, EC 3.1.3.5). Catalysed by 5'/3'-nucleotidase: surE.

Name of this pathway: Nucleotide metabolism - Wenzhouxiangella sp. AB-CW3
KEGG pathway wez01232
Class: Pathway map

## Modules complete in this genome
  Adenine ribonucleotide biosynthesis, IMP => ADP,ATP (M00049)
  Guanine ribonucleotide biosynthesis, IMP => GDP,GTP (M00050)
  Pyrimidine ribonucleotide biosynthesis, UMP => UDP/UTP,CDP/CTP (M00052)
  Deoxyribonucleotide biosynthesis, ADP/GDP/CDP/UDP => dATP/dGTP/dCTP/dUTP (M00053)
  Pyrimidine deoxyribonucleotide biosynthesis, UDP => dTTP (M00938)
